One subsystem of AGORA2 Klebsiella pneumoniae subsp pneumoniae KPNIH17, a genome-scale metabolic model of Klebsiella pneumoniae subsp pneumoniae KPNIH17, version 2.01: 37 reactions and 52 genes.
Reactions are grouped by the subsystem they have in other AGORA2 strains.

1. acyl-CoA dehydrogenase (Isobutiryl-CoA), EC 1.3.8.1
   2 isobutyryl-CoA(4-) + O2 => 2 2-Methylprop-2-enoyl-CoA + 2 H2O  (cytoplasm)
   Genes: KPNIH17_RS21120 or KPNIH17_RS13985

2. L-2-aminohexanedioate:L-cysteine:L-valine ligase (AMP-forming, valine-inverting)
   L-2-aminoadipate(1-) + 3 ATP + L-cysteine + H2O + L-valine <=> 3 AMP + delta(L-2-Aminoadipyl)-L-cysteinyl-D-valine + 3 H+ + 3 Diphosphate  (cytoplasm)
   Genes: WP_002916600.1

3. (2S)-alpha-Leucine 2,3-aminomutase
   L-leucine <=> (3R)-beta-Leucine  (cytoplasm)
   Genes: WP_002893882.1 or KPNIH17_RS26760

4. dihydroxy-acid dehydratase (2,3-dihydroxy-3-methylbutanoate), EC 4.2.1.9
   (R)-2,3-Dihydroxy-3-methylbutanoate => 3-methyl-2-oxobutanoate + H2O  (cytoplasm)
   Genes: 1128951.3.5286.peg

5. 3-methyl-2-oxobutanoate synthase, EC 2.3.3.13, 4.1.3.12
   3-Carboxy-3-hydroxy-4-methylpentanoate + CoA + H+ <=> 3-methyl-2-oxobutanoate + Acetyl-CoA + H2O  (cytoplasm)
   Genes: 1128951.3.1459.peg or 1128951.3.1800.peg

6. Valine Transaminase, EC 2.6.1.42, 2.6.1.6
   2-Oxoglutarate + L-valine <=> 3-methyl-2-oxobutanoate + L-glutamate  (cytoplasm)
   Genes: 1128951.3.5287_18.peg

7. Valine-pyruvate aminotransferase, reversible, EC 2.6.1.66
   Pyruvate + L-valine <=> 3-methyl-2-oxobutanoate + L-alanine  (cytoplasm)
   Genes: 1128951.3.4542.peg

8. Isoleucine Transaminase, EC 2.6.1.42
   2-Oxoglutarate + L-isoleucine <=> 3-methyl-2-oxopentanoate + L-glutamate  (cytoplasm)
   Genes: 1128951.3.5287_18.peg

9. 2-oxoisovalerate dehydrogenase (acylating; 3-methyl-2-oxopentanoate), EC 1.2.1.25
   3-methyl-2-oxopentanoate + CoA + NAD+ => 2-methylbutanoyl-CoA(4-) + CO2 + NADH  (cytoplasm)

10. (S)-2-methylbutanoyl-CoA:oxygen 2,3-oxidoreductase, EC 1.3.8.1
   2 2-methylbutanoyl-CoA(4-) + O2 => 2 2-methylcrotonoyl-CoA(4-) + 2 H2O  (cytoplasm)
   Genes: KPNIH17_RS21120 or KPNIH17_RS13985

11. Leucine Transaminase, EC 2.6.1.42, 2.6.1.6, 2.6.1.67
   2-Oxoglutarate + L-leucine <=> 4-methyl-2-oxopentanoate + L-glutamate  (cytoplasm)
   Genes: 1128951.3.5287_18.peg

12. 2-oxoisovalerate dehydrogenase (acylating; 4-methyl-2-oxopentaoate), EC 1.2.1.25
   4-methyl-2-oxopentanoate + CoA + NAD+ <=> CO2 + Isovaleryl-CoA + NADH  (cytoplasm)

13. 3-Methylbutanoyl-CoA:(acceptor) 2,3-oxidoreductase, EC 1.3.8.4
   FAD + Isovaleryl-CoA <=> 3-methylbut-2-enoyl-CoA(4-) + FADH2  (cytoplasm)
   Genes: WP_004152018.1 or KPNIH17_RS21925 or WP_004151338.1

14. 3 hydroxyisobutyrate dehydrogenase, EC 1.1.1.31
   3-hydroxy-2-methylpropanoate + NAD+ => 2-methyl-3-oxopropanoate + H+ + NADH  (cytoplasm)
   Genes: WP_004151610.1 or KPNIH17_RS05015 or KPNIH17_RS11560 or WP_071526697.1 or KPNIH17_RS26465 or WP_004151610.1

15. methylmalonate-semialdehyde dehydrogenase, EC 1.2.1.27
   2-methyl-3-oxopropanoate + CoA + NAD+ => CO2 + NADH + Propanoyl-CoA  (cytoplasm)
   Genes: KPNIH17_RS12635

16. (2R,3S)-3-methylmalate:NAD+ oxidoreductase
   D-erythro-3-Methylmalate + NAD+ => 2-Oxobutanoate + CO2 + NADH  (cytoplasm)
   Genes: 1128951.3.1799.peg

17. (S)-2-Aceto-2-hydroxybutanoate pyruvate-lyase (carboxylating), EC 2.2.1.6
   2-Oxobutanoate + Hydroxy ethyl Thiamin diphosphate <=> (S)-2-Aceto-2-hydroxybutanoate + Thiamine diphosphate  (cytoplasm)
   Genes: 1128951.3.1803_6.peg or 1128951.3.1804_7.peg or 1128951.3.3804_7.peg or 1128951.3.3805_6.peg or 1128951.3.5288_7.peg or 1128951.3.5289_6.peg

18. (S)-2-Aceto-2-hydroxybutanoate isomerase, EC 1.1.1.86, 5.4.99.3
   (S)-2-Aceto-2-hydroxybutanoate <=> (R)-3-Hydroxy-3-methyl-2-oxopentanoate  (cytoplasm)
   Genes: WP_002883178.1 or KPNIH17_RS01700 or KPNIH17_RS01700 or WP_002883178.1

19. (R)-2,3-Dihydroxy-3-methylpentanoate:NADP+ oxidoreductase, EC 1.1.1.86
   (R)-2,3-Dihydroxy-3-methylpentanoate + NADP+ <=> (R)-3-Hydroxy-3-methyl-2-oxopentanoate + H+ + NADPH  (cytoplasm)
   Genes: WP_002883178.1 or KPNIH17_RS01700 or WP_002883178.1 or KPNIH17_RS01700

20. ketol-acid reductoisomerase (2-Acetolactate), EC 1.1.1.86
   (S)-2-Aceto-2-hydroxybutanoate + H+ + NADPH <=> (R)-2,3-Dihydroxy-3-methylpentanoate + NADP+  (cytoplasm)
   Genes: 1128951.3.5283.peg

21. Dihydroxy-acid dehydratase (2,3-dihydroxy-3-methylpentanoate), EC 4.2.1.9
   (R)-2,3-Dihydroxy-3-methylpentanoate => 3-methyl-2-oxopentanoate + H2O  (cytoplasm)
   Genes: 1128951.3.5286.peg

22. pyruvatethiamin diphosphate acetaldehydetransferase, EC 2.2.1.6
   H+ + Pyruvate + Thiamine diphosphate => CO2 + Hydroxy ethyl Thiamin diphosphate  (cytoplasm)
   Genes: KPNIH17_RS26380 or ((KPNIH17_RS01675 or WP_002888536.1 or KPNIH17_RS18690 or KPNIH17_RS09055) and (KPNIH17_RS01670 or KPNIH17_RS18695 or KPNIH17_RS09050)) or KPNIH17_RS11535 or KPNIH17_RS18515 or WP_002915043.1 or WP_004151180.1 or KPNIH17_RS26380

23. 2-Acetolactate pyruvate-lyase (carboxylating), EC 2.2.1.6
   (S)-2-Acetolactate + Thiamine diphosphate <=> Hydroxy ethyl Thiamin diphosphate + Pyruvate  (cytoplasm)
   Genes: 1128951.3.1803_6.peg or 1128951.3.1804_7.peg or 1128951.3.3804_7.peg or 1128951.3.3805_6.peg or 1128951.3.5288_7.peg or 1128951.3.5289_6.peg

24. acetolactate synthase, EC 2.2.1.6
   H+ + 2 Pyruvate => (S)-2-Acetolactate + CO2  (cytoplasm)
   Genes: WP_004151180.1 or WP_002915043.1

25. (S)-2-Acetolactate isomerase, EC 5.4.99.3, 1.1.1.86
   (S)-2-Acetolactate <=> 2-Oxo-3-hydroxyisovalerate  (cytoplasm)
   Genes: 1128951.3.5283.peg

26. ketol-acid reductoisomerase (2,3-dihydroxy-3-methylbutanoate), EC 1.1.1.86
   (R)-2,3-Dihydroxy-3-methylbutanoate + NADP+ <=> 2-Oxo-3-hydroxyisovalerate + H+ + NADPH  (cytoplasm)
   Genes: 1128951.3.5283.peg

27. ketol-acid reductoisomerase (2,3-dihydroxy-3-methylbutanoate), EC 1.1.1.86
   (R)-2,3-Dihydroxy-3-methylbutanoate + NADP+ <=> (S)-2-Acetolactate + H+ + NADPH  (cytoplasm)
   Genes: 1128951.3.5283.peg

28. Lipoamide synthase, EC 1.2.4.1
   S-Acetyldihydrolipoamide + Thiamine diphosphate => Hydroxy ethyl Thiamin diphosphate + lipoamide  (cytoplasm)
   Genes: KPNIH17_RS18515

29. 3-isopropylmalate dehydrogenase (EC 1.1.1.85)
   3-Carboxy-2-hydroxy-4-methylpentanoate + NAD+ <=> 3-Carboxy-4-methyl-2-oxopentanoate + H+ + NADH  (cytoplasm)
   Genes: 1128951.3.1799.peg

30. 2-Oxo-4-methyl-3-carboxypentanoate decarboxylation, EC 1.1.1.85
   3-Carboxy-4-methyl-2-oxopentanoate + H+ => 4-methyl-2-oxopentanoate + CO2  (cytoplasm)

31. 3-isopropylmalate dehydratase, EC 4.2.1.33
   3-Carboxy-2-hydroxy-4-methylpentanoate <=> 2-Isopropylmaleate + H2O  (cytoplasm)
   Genes: 1128951.3.1797_16.peg or 1128951.3.1798_15.peg

32. 2-isopropylmalate hydratase, EC 4.2.1.33
   2-Isopropylmaleate + H2O <=> 3-Carboxy-3-hydroxy-4-methylpentanoate  (cytoplasm)
   Genes: 1128951.3.1797_16.peg or 1128951.3.1798_15.peg

33. 2-Methylacetyl-CoA thiolase, EC 2.3.1.16
   2-methylacetoacetyl-CoA(4-) + CoA => Acetyl-CoA + Propanoyl-CoA  (cytoplasm)
   Genes: KPNIH17_RS17765 or KPNIH17_RS11565 or WP_004151639.1 or KPNIH17_RS14550 or KPNIH17_RS26460 or KPNIH17_RS05020

34. (2R,3S)-2-methylmalyl-CoA hydro-lyase (2-methylfumaryl-CoA-forming)
   L-erythro-3-Methylmalyl-CoA <=> H2O + H+ + Mesaconyl-CoA  (cytoplasm)
   Genes: KPNIH17_RS05015 or KPNIH17_RS26465

35. methylmalonate-semialdehyde dehydrogenase (propanol), EC 1.2.1.27
   CoA + NAD+ + Propanal => H+ + NADH + Propanoyl-CoA  (cytoplasm)
   Genes: KPNIH17_RS17500

36. methylmalonate-semialdehyde dehydrogenase (malonic semialdehyde), EC 1.2.1.27
   CoA + 3-oxopropanoate + NAD+ => Acetyl-CoA + CO2 + NADH  (cytoplasm)
   Genes: KPNIH17_RS12635

37. 3-oxoacid CoA-transferase (Succinyl-CoA: acetoacetate), EC 2.8.3.5
   Acetoacetate + Succinyl-CoA => Acetoacetyl-CoA + Succinate  (cytoplasm)
   Genes: KPNIH17_RS11570 or KPNIH17_RS11575

Subsystem: Valine, leucine, and isoleucine metabolism